Riboflavin metabolism in Enterobacter cloacae
Subsystem of 550.0 (lanl/friendlyNets), a genome-scale metabolic model of Enterobacter cloacae. It holds 10 reactions and 8 genes.
The model file names no subsystems; reactions are grouped by the subsystem or pathway that their identifiers have in BiGG, VMH, KEGG or MetaCyc, so a group may be only a fragment of its pathway.

1. D-ribulose 5-phosphate formate-lyase (L-3,4-dihydroxybutan-2-one 4-phosphate-forming) (rxn05040_c0), EC 4.1.99.12
   D-Ribulose5-phosphate → Formate + 3-4-dihydroxy-2-butanone4-phosphate + H+  (cytosol)
   Genes: UYT30369.1

2. 5-amino-6-(D-ribitylamino)uracil butanedionetransferase (rxn03080_c0), EC 2.5.1.78
   4--1-D-Ribitylamino-5-aminouracil + 3-4-dihydroxy-2-butanone4-phosphate → 6-7-Dimethyl-8--1-D-ribityllumazine + 2 H2O + Phosphate + H+  (cytosol)
   Genes: UYT28838.1

3. 6,7-Dimethyl-8-(1-D-ribityl)lumazine:6,7-dimethyl-8-(1-D-ribityl)lumazine 2,3-butanediyltransferase (rxn00048_c0), EC 2.5.1.9
   H+ + 2 6-7-Dimethyl-8--1-D-ribityllumazine → Riboflavin + 4--1-D-Ribitylamino-5-aminouracil  (cytosol)
   Genes: UYT27827.1

4. ATP:riboflavin 5'-phosphotransferase (rxn00392_c0), EC 2.7.1.26
   ATP + Riboflavin → ADP + FMN + H+  (cytosol)
   Genes: UYT29107.1

5. ATP:FMN adenylyltransferase (rxn00122_c0), EC 2.7.7.2
   ATP + FMN → PPi + FAD  (cytosol)
   Genes: UYT29107.1

6. GTP 7,8-8,9-dihydrolase (diphosphate-forming) (rxn00300_c0), EC 3.5.4.25
   3 H2O + GTP → 2,5-Diamino-6-(5'-phosphoribosylamino)-4-pyrimidineone + PPi + Formate + 3 H+  (cytosol)
   Genes: UYT27307.1

7. 2,5-Diamino-6-hydroxy-4-(5-phosphoribosylamino)-pyrimidine 2-aminohydrolase (rxn02475_c0), EC 3.5.4.26
   H2O + H+ + 2,5-Diamino-6-(5'-phosphoribosylamino)-4-pyrimidineone → 5-Amino-6--5-phosphoribosylaminouracil + NH3  (cytosol)
   Genes: UYT28839.1

8. 5-amino-6-(5-phosphoribitylamino)uracil:NADP+ 1'-oxidoreductase (rxn02474_c0), EC 1.1.1.193
   NADP + 5-Amino-6--5-phosphoribitylaminouracil ⇌ NADPH + H+ + 5-Amino-6--5-phosphoribosylaminouracil  (cytosol)
   Genes: UYT28839.1

9. 2,5-diamino-6-ribitylamino-4(3H)-pyrimidinone 5'-phosphate deaminase (rxn10506_c0), EC 3.5.4.-
   2,5-diamino-6-ribitylamino-4(3H)-pyrimidinone 5'-phosphate + H2O + H+ → NH3 + 5-Amino-6--5-phosphoribitylaminouracil  (cytosol)
   Genes: UYT28839.1

10. pyrimidine phosphatase (rxn05039_c0), EC 3.1.3.-, 3.1.3.104
   5-Amino-6--5-phosphoribitylaminouracil + H2O → 4--1-D-Ribitylamino-5-aminouracil + Phosphate  (cytosol)
   Genes: UYT28305.1 or UYT29873.1

Genes: UYT30369.1, UYT27307.1, UYT28305.1, UYT29873.1, UYT29107.1, UYT28838.1, UYT27827.1, UYT28839.1